One subsystem of 172827.0 (lanl/friendlyNets), a genome-scale metabolic model of Meiothermus taiwanensis: 13 reactions and 14 genes.
The model file names no subsystems; reactions are grouped by the subsystem or pathway that their identifiers have in BiGG, VMH, KEGG or MetaCyc, so a group may be only a fragment of its pathway.

- L-histidinol-phosphate + 2-Oxoglutarate ⇌ imidazole acetol-phosphate + L-Glutamate in the cytosol. 5-Amino-2-oxopentanoate:2-oxoglutarate aminotransferase (EC 2.6.1.9), encoded by WP_027887743.1.
- Formamide + L-Glutamate → H2O + N-Formimino-L-glutamate in the cytosol. N-Formimino-L-glutamate formiminohydrolase (EC 3.5.3.8), encoded by WP_027887946.1.
- N-Formimino-L-glutamate + H2O ⇌ N-Formyl-L-glutamate + NH3 in the cytosol. N-Formimino-L-glutamate iminohydrolase (EC 3.5.3.13), encoded by WP_063843327.1.
- L-Histidine → Urocanate + NH3 in the cytosol. L-histidine ammonia-lyase (urocanate-forming) (EC 4.3.1.3), encoded by WP_027887191.1.
- ATP + PRPP → Phosphoribosyl-ATP + PPi + H+ in the cytosol. 1-(5-phospho-D-ribosyl)-ATP:diphosphate phospho-alpha-D-ribosyl-transferase (EC 2.4.2.17), encoded by WP_027886537.1 or WP_027886643.1.
- H2O + Phosphoribosyl-ATP → PPi + 2 H+ + Phosphoribosyl-AMP in the cytosol. Phosphoribosyl-ATP pyrophosphohydrolase (EC 3.6.1.31), encoded by WP_027888749.1.
- Phosphoribosyl-AMP + H2O ⇌ phosphoribosylformiminoaicar-phosphate in the cytosol. 1-(5-phospho-D-ribosyl)-AMP 1,6-hydrolase (EC 3.5.4.19), encoded by WP_027888749.1.
- H+ + phosphoribosylformiminoaicar-phosphate ⇌ phosphoribulosylformimino-AICAR-phosphate in the cytosol. N-(5'-Phospho-D-ribosylformimino)-5-amino-1- (5''-phospho-D-ribosyl)-4-imidazolecarboxamide ketol-isomerase (EC 5.3.1.16), encoded by WP_027886387.1.
- L-Glutamine + phosphoribulosylformimino-AICAR-phosphate → D-erythro-imidazol-glycerol-phosphate + L-Glutamate + 2 H+ + AICAR in the cytosol. Imidazole-glycerol-3-phosphate synthase (EC 2.4.2.-, 4.1.3.-, 4.3.2.10), encoded by WP_027888750.1 or WP_027887741.1.
- D-erythro-imidazol-glycerol-phosphate → H2O + imidazole acetol-phosphate in the cytosol. D-erythro-1-(Imidazol-4-yl)glycerol 3-phosphate hydro-lyase (EC 4.2.1.19), encoded by WP_027887742.1.
- H2O + L-histidinol-phosphate → L-Histidinol + Phosphate in the cytosol. L-Histidinol-phosphate phosphohydrolase (EC 3.1.3.15), encoded by WP_027888047.1.
- 4-Imidazolone-5-propanoate + H2O + H+ → N-Formimino-L-glutamate in the cytosol. 4-imidazolone-5-propanoate amidohydrolase (EC 3.5.2.7), encoded by WP_027887194.1.
- Imidazole acetaldehyde + H2O + NAD → 4-Imidazoleacetate + NADH + 2 H+ in the cytosol. Imidazole acetaldehyde:NAD+ oxidoreductase (EC 1.2.1.3), encoded by WP_027886366.1.

Genes: WP_027887743.1, WP_027887191.1, WP_063843327.1, WP_027886537.1, WP_027886643.1, WP_027888047.1, WP_027888749.1, WP_027886387.1, WP_027887194.1, WP_027888750.1, WP_027887741.1, WP_027886366.1, WP_027887946.1, WP_027887742.1

Subsystem: Histidine metabolism